Pathway: Histidine metabolism - Mesorhizobium sp. WSM4906
KEGG pathway mewm00340
Organism: Mesorhizobium sp. WSM4906 (Prokaryotes > Bacteria > Alphaproteobacteria > Mesorhizobium)
Derived from the reference map by orthology, which does not show that the pathway is active here.
Only part of this genome's gene assignments is listed here.
Class: Metabolism > Amino acid metabolism

## Histidine biosynthesis, PRPP => histidine (module M00026, complete in this genome)
1) 5-Phospho-alpha-D-ribose 1-diphosphate <=> 1-(5-Phospho-D-ribosyl)-ATP. 1-(5-Phospho-D-ribosyl)-ATP + Diphosphate <=> ATP + 5-Phospho-alpha-D-ribose 1-diphosphate (R01071, EC 2.4.2.17). Catalysed by ATP phosphoribosyltransferase: hisG (QAZ22_30445).
2) 1-(5-Phospho-D-ribosyl)-ATP => Phosphoribosyl-AMP. Reaction R04035.
3) Phosphoribosyl-AMP => 5-(5-Phospho-D-ribosylaminoformimino)-1-(5-phosphoribosyl)-imidazole-4-carboxamide. Phosphoribosyl-AMP + H2O <=> 5-(5-Phospho-D-ribosylaminoformimino)-1-(5-phosphoribosyl)-imidazole-4-carboxamide (R04037, EC 3.5.4.19). Catalysed by phosphoribosyl-AMP cyclohydrolase: hisI (QAZ22_18385).
4) 5-(5-Phospho-D-ribosylaminoformimino)-1-(5-phosphoribosyl)-imidazole-4-carboxamide <=> N-(5'-Phospho-D-1'-ribulosylformimino)-5-amino-1-(5''-phospho-D-ribosyl)-4-imidazolecarboxamide (R04640, EC 5.3.1.16). Catalysed by phosphoribosylformimino-5-aminoimidazole carboxamide ribotide isomerase: hisA (QAZ22_02700).
5) N-(5'-Phospho-D-1'-ribulosylformimino)-5-amino-1-(5''-phospho-D-ribosyl)-4-imidazolecarboxamide => D-erythro-1-(Imidazol-4-yl)glycerol 3-phosphate. N-(5'-Phospho-D-1'-ribulosylformimino)-5-amino-1-(5''-phospho-D-ribosyl)-4-imidazolecarboxamide + L-Glutamine <=> D-erythro-1-(Imidazol-4-yl)glycerol 3-phosphate + 1-(5'-Phosphoribosyl)-5-amino-4-imidazolecarboxamide + L-Glutamate (R04558, EC 4.3.2.10). Catalysed by imidazole glycerol-phosphate synthase subunit HisF: hisF (QAZ22_02710); imidazole glycerol-phosphate synthase subunit HisH: hisH (QAZ22_02690).
6) D-erythro-1-(Imidazol-4-yl)glycerol 3-phosphate => 3-(Imidazol-4-yl)-2-oxopropyl phosphate. D-erythro-1-(Imidazol-4-yl)glycerol 3-phosphate <=> 3-(Imidazol-4-yl)-2-oxopropyl phosphate + H2O (R03457, EC 4.2.1.19). Catalysed by imidazoleglycerol-phosphate dehydratase: hisB (QAZ22_02680).
7) 3-(Imidazol-4-yl)-2-oxopropyl phosphate <=> L-Histidinol phosphate. Reaction R03243.
8) L-Histidinol phosphate => L-Histidinol. L-Histidinol phosphate + H2O <=> L-Histidinol + Orthophosphate (R03013, EC 3.1.3.15). Catalysed by histidinol-phosphatase: hisN (QAZ22_11540).
9) L-Histidinol => L-Histidinal. L-Histidinol + NAD+ <=> L-Histidinal + NADH + H+ (R03012, EC 1.1.1.23). Catalysed by histidinol dehydrogenase: hisD (QAZ22_31155).
10) L-Histidinal => L-Histidine. L-Histidinal + H2O + NAD+ <=> L-Histidine + NADH + H+ (R01163, EC 1.1.1.23). Catalysed by histidinol dehydrogenase: hisD.

## Histidine degradation, histidine => N-formiminoglutamate => glutamate (module M00045, complete in this genome)
1) L-Histidine => Urocanate. L-Histidine <=> Urocanate + Ammonia (R01168, EC 4.3.1.3). Catalysed by histidine ammonia-lyase: hutH (QAZ22_15785), hutH (QAZ22_22925).
2) Urocanate => 4-Imidazolone-5-propanoate. Reaction R02914.
3) 4-Imidazolone-5-propanoate => N-Formimino-L-glutamate. 4-Imidazolone-5-propanoate + H2O <=> N-Formimino-L-glutamate (R02288, EC 3.5.2.7). Catalysed by imidazolonepropionase: hutI (QAZ22_22930).
4) N-Formimino-L-glutamate => N-Formyl-L-glutamate. Reaction R02286.
5) N-Formyl-L-glutamate => L-Glutamate. N-Formyl-L-glutamate + H2O <=> Formate + L-Glutamate (R00525, EC 3.5.1.68). Catalysed by N-formylglutamate deformylase: hutG (QAZ22_22920).

## Further reactions
* Imidazole-4-acetaldehyde => Imidazole-4-acetate. Imidazole-4-acetaldehyde + NAD+ + H2O <=> Imidazole-4-acetate + NADH + H+ (R04065, EC 1.2.1.3). Catalysed by aldehyde dehydrogenase (NAD+): QAZ22_22800.
* N-Methylhistamine => Methylimidazole acetaldehyde. N-Methylhistamine + H2O + Oxygen <=> Methylimidazole acetaldehyde + Ammonia + Hydrogen peroxide (R04674, EC 1.4.3.4). Catalysed by monoamine oxidase: QAZ22_08810.

## Modules complete in this genome
* Histidine biosynthesis, PRPP => histidine (M00026)
* Histidine degradation, histidine => N-formiminoglutamate => glutamate (M00045)
